AGORA2 Salmonella enterica subsp enterica serovar Enteritidis str 77 2659: Glycerophospholipid metabolism (part 2 of 2)
Organism: Salmonella enterica subsp enterica serovar Enteritidis str 77 2659
189 reactions and 26 genes.

98. anteisoheptadecanoyl-CDPdiacylglycerolsn-glycerol-3-phosphate 3-phosphatidyltransferase (PGSAAI17), EC 2.7.8.5
   CDP-1,2-dianteisoheptadecanoylglycerol (14-methyl-hexadecanoyl, anteiso-C17) + Glycerol 3-phosphate -> CMP + H+ + Phosphatidylglycerophosphate (14-methyl-hexadecanoyl, anteiso-C17)  (cytosol)
   Genes: SEEE2659_RS31355

99. anteisoheptadecanoyl-Phosphatidylglycerophosphate phosphohydrolase (PGPPAI17), EC 3.1.3.27
   H2O + Phosphatidylglycerophosphate (14-methyl-hexadecanoyl, anteiso-C17) -> Phosphatidylglycerol (14-methyl-hexadecanoyl, anteiso-C17) + phosphate  (cytosol)
   Genes: SEEE2659_RS45085 or SEEE2659_RS27685

100. anteisoheptadecanoyl-CDPdiacylglycerol-serine O-phosphatidyltransferase (PSSAAI17), EC 2.7.8.8
   CDP-1,2-dianteisoheptadecanoylglycerol (14-methyl-hexadecanoyl, anteiso-C17) + L-serine -> CMP + H+ + Phosphatidylserine (14-methyl-hexadecanoyl, anteiso-C17)  (cytosol)
   Genes: SEEE2659_RS26025

101. anteisoheptadecanoyl-phosphatidylserine decarboxylase (PSDAI17), EC 4.1.1.65
   H+ + Phosphatidylserine (14-methyl-hexadecanoyl, anteiso-C17) -> CO2 + Phosphatidylethanolamine (14-methyl-hexadecanoyl, anteiso-C17)  (cytosol)
   Genes: SEEE2659_RS29670

102. isotetradecanoyl-glycerol-3-phosphate O-acyltransferase (G3PATI14), EC 2.3.1.15
   Glycerol 3-phosphate + H+ + fa1coa,Iso-C14:0 CoA Isotetradecanoyl-CoA -> 1-isotetradecanoyl-sn-glycerol 3-phosphate (12-methyl-tridecanoyl, iso-C14) + CoA  (cytosol)
   Genes: SEEE2659_RS30190 or (SEEE2659_RS41760 and SEEE2659_RS36235)

103. isotetradecanoyl-1-acylglycerol-3-phosphate O-acyltransferase (ACOAAGPATI14), EC 2.3.1.51
   1-isotetradecanoyl-sn-glycerol 3-phosphate (12-methyl-tridecanoyl, iso-C14) + fa1coa,Iso-C14:0 CoA Isotetradecanoyl-CoA -> CoA + H+ + 1,2-diisotetradecanoyl-sn-glycerol 3-phosphate (12-methyl-tridecanoyl, iso-C14)  (cytosol)
   Genes: SEEE2659_RS36070

104. isotetradecanoyl-phosphatidate cytidylyltransferase (DASYNI14), EC 2.7.7.41
   CTP + H+ + 1,2-diisotetradecanoyl-sn-glycerol 3-phosphate (12-methyl-tridecanoyl, iso-C14) -> CDP-1,2-diisotetradecanoylglycerol (12-methyl-tridecanoyl, iso-C14) + Diphosphate  (cytosol)
   Genes: SEEE2659_RS34180

105. isotetradecanoyl-CDPdiacylglycerolsn-glycerol-3-phosphate 3-phosphatidyltransferase (PGSAI14), EC 2.7.8.5
   CDP-1,2-diisotetradecanoylglycerol (12-methyl-tridecanoyl, iso-C14) + Glycerol 3-phosphate -> CMP + H+ + Phosphatidylglycerophosphate (12-methyltridecanoyl, iso-C14)  (cytosol)
   Genes: SEEE2659_RS31355

106. isotetradecanoyl-Phosphatidylglycerophosphate phosphohydrolase (PGPPI14), EC 3.1.3.27
   H2O + Phosphatidylglycerophosphate (12-methyltridecanoyl, iso-C14) -> Phosphatidylglycerol (12-methyltridecanoyl, iso-C14) + phosphate  (cytosol)
   Genes: SEEE2659_RS45085 or SEEE2659_RS27685

107. isotetradecanoyl-CDPdiacylglycerol-serine O-phosphatidyltransferase (PSSAI14), EC 2.7.8.8
   CDP-1,2-diisotetradecanoylglycerol (12-methyl-tridecanoyl, iso-C14) + L-serine -> CMP + H+ + Phosphatidylserine (12-methyl-tridecanoyl, iso-C14)  (cytosol)
   Genes: SEEE2659_RS26025

108. isotetradecanoyl-phosphatidylserine decarboxylase (PSDI14), EC 4.1.1.65
   H+ + Phosphatidylserine (12-methyl-tridecanoyl, iso-C14) -> CO2 + Phosphatidylethanolamine (12-methyl-tridecanoyl, iso-C14)  (cytosol)
   Genes: SEEE2659_RS29670

109. isopentadecanoyl-glycerol-3-phosphate O-acyltransferase (G3PATI15), EC 2.3.1.15
   Glycerol 3-phosphate + H+ + fa3coa,Iso-C15:0 CoA Isopentadecanoyl-CoA -> 1-isopentadecanoyl-sn-glycerol 3-phosphate (13-methyl-tetradecanoyl, iso-C15) + CoA  (cytosol)
   Genes: SEEE2659_RS30190 or (SEEE2659_RS41760 and SEEE2659_RS36235)

110. isopentadecanoyl-1-acylglycerol-3-phosphate O-acyltransferase (ACOAAGPATI15), EC 2.3.1.51
   1-isopentadecanoyl-sn-glycerol 3-phosphate (13-methyl-tetradecanoyl, iso-C15) + fa3coa,Iso-C15:0 CoA Isopentadecanoyl-CoA -> CoA + H+ + 1,2-diisopentadecanoyl-sn-glycerol 3-phosphate (13-methyl-tetradecanoyl, iso-C15)  (cytosol)
   Genes: SEEE2659_RS36070

111. isopentadecanoyl-phosphatidate cytidylyltransferase (DASYNI15), EC 2.7.7.41
   CTP + H+ + 1,2-diisopentadecanoyl-sn-glycerol 3-phosphate (13-methyl-tetradecanoyl, iso-C15) -> CDP-1,2-diisopentadecanoylglycerol (13-methyl-tetradecanoyl, iso-C15) + Diphosphate  (cytosol)
   Genes: SEEE2659_RS34180

112. isopentadecanoyl-CDPdiacylglycerolsn-glycerol-3-phosphate 3-phosphatidyltransferase (PGSAI15), EC 2.7.8.5
   CDP-1,2-diisopentadecanoylglycerol (13-methyl-tetradecanoyl, iso-C15) + Glycerol 3-phosphate -> CMP + H+ + Phosphatidylglycerophosphate (13-methyltetradecanoyl, iso-C15)  (cytosol)
   Genes: SEEE2659_RS31355

113. isopentadecanoyl-Phosphatidylglycerophosphate phosphohydrolase (PGPPI15), EC 3.1.3.27
   H2O + Phosphatidylglycerophosphate (13-methyltetradecanoyl, iso-C15) -> Phosphatidylglycerol (13-methyltetradecanoyl, iso-C15) + phosphate  (cytosol)
   Genes: SEEE2659_RS45085 or SEEE2659_RS27685

114. isopentadecanoyl-CDPdiacylglycerol-serine O-phosphatidyltransferase (PSSAI15), EC 2.7.8.8
   CDP-1,2-diisopentadecanoylglycerol (13-methyl-tetradecanoyl, iso-C15) + L-serine -> CMP + H+ + Phosphatidylserine (13-methyl-tetradecanoyl, iso-C15)  (cytosol)
   Genes: SEEE2659_RS26025

115. isopentadecanoyl-phosphatidylserine decarboxylase (PSDI15), EC 4.1.1.65
   H+ + Phosphatidylserine (13-methyl-tetradecanoyl, iso-C15) -> CO2 + Phosphatidylethanolamine (13-methyl-tetradecanoyl, iso-C15)  (cytosol)
   Genes: SEEE2659_RS29670

116. isohexadecanoyl-glycerol-3-phosphate O-acyltransferase (G3PATI16), EC 2.3.1.15
   Glycerol 3-phosphate + H+ + fa6coa,Iso-C16:0 CoA Isohexadecanoyl-CoA -> 1-isohexadecanoyl-sn-glycerol 3-phosphate (14-methyl-pentadecanoyl, iso-C16) + CoA  (cytosol)
   Genes: SEEE2659_RS30190 or (SEEE2659_RS41760 and SEEE2659_RS36235)

117. isohexadecanoyl-1-acylglycerol-3-phosphate O-acyltransferase (ACOAAGPATI16), EC 2.3.1.51
   1-isohexadecanoyl-sn-glycerol 3-phosphate (14-methyl-pentadecanoyl, iso-C16) + fa6coa,Iso-C16:0 CoA Isohexadecanoyl-CoA -> CoA + H+ + 1,2-diisohexadecanoyl-sn-glycerol 3-phosphate (14-methyl-pentadecanoyl, iso-C16)  (cytosol)
   Genes: SEEE2659_RS36070

118. isohexadecanoyl-phosphatidate cytidylyltransferase (DASYNI16), EC 2.7.7.41
   CTP + H+ + 1,2-diisohexadecanoyl-sn-glycerol 3-phosphate (14-methyl-pentadecanoyl, iso-C16) -> CDP-1,2-diisohexadecanoylglycerol (14-methyl-pentadecanoyl, iso-C16) + Diphosphate  (cytosol)
   Genes: SEEE2659_RS34180

119. isohexadecanoyl-CDPdiacylglycerolsn-glycerol-3-phosphate 3-phosphatidyltransferase (PGSAI16), EC 2.7.8.5
   CDP-1,2-diisohexadecanoylglycerol (14-methyl-pentadecanoyl, iso-C16) + Glycerol 3-phosphate -> CMP + H+ + Phosphatidylglycerophosphate (14-methylpentadecanoyl, iso-C16)  (cytosol)
   Genes: SEEE2659_RS31355

120. isohexadecanoyl-Phosphatidylglycerophosphate phosphohydrolase (PGPPI16), EC 3.1.3.27
   H2O + Phosphatidylglycerophosphate (14-methylpentadecanoyl, iso-C16) -> Phosphatidylglycerol (14-methylpentadecanoyl, iso-C16) + phosphate  (cytosol)
   Genes: SEEE2659_RS45085 or SEEE2659_RS27685

121. isohexadecanoyl-CDPdiacylglycerol-serine O-phosphatidyltransferase (PSSAI16), EC 2.7.8.8
   CDP-1,2-diisohexadecanoylglycerol (14-methyl-pentadecanoyl, iso-C16) + L-serine -> CMP + H+ + Phosphatidylserine (14-methyl-pentadecanoyl, iso-C16)  (cytosol)
   Genes: SEEE2659_RS26025

122. isohexadecanoyl-phosphatidylserine decarboxylase (PSDI16), EC 4.1.1.65
   H+ + Phosphatidylserine (14-methyl-pentadecanoyl, iso-C16) -> CO2 + Phosphatidylethanolamine (14-methyl-pentadecanoyl, iso-C16)  (cytosol)
   Genes: SEEE2659_RS29670

123. isoheptadecanoyl-glycerol-3-phosphate O-acyltransferase (G3PATI17), EC 2.3.1.15
   Glycerol 3-phosphate + fa11coa, Iso-C17:0 CoA Isoheptadecanoyl-CoA -> 1-isoheptadecanoyl-sn-glycerol 3-phosphate (15-methyl-hexadecanoyl, iso-C17) + CoA  (cytosol)
   Genes: SEEE2659_RS30190 or (SEEE2659_RS36235 and SEEE2659_RS41760)

124. isoheptadecanoyl-1-acylglycerol-3-phosphate O-acyltransferase (ACOAAGPATI17), EC 2.3.1.51
   1-isoheptadecanoyl-sn-glycerol 3-phosphate (15-methyl-hexadecanoyl, iso-C17) + fa11coa, Iso-C17:0 CoA Isoheptadecanoyl-CoA -> CoA + 1,2-diisoheptadecanoyl-sn-glycerol 3-phosphate (15-methyl-hexadecanoyl, iso-C17)  (cytosol)
   Genes: SEEE2659_RS36070

125. isoheptadecanoyl-phosphatidate cytidylyltransferase (DASYNI17), EC 2.7.7.41
   CTP + H+ + 1,2-diisoheptadecanoyl-sn-glycerol 3-phosphate (15-methyl-hexadecanoyl, iso-C17) -> CDP-1,2-diisoheptadecanoylglycerol (15-methyl-hexadecanoyl, iso-C17) + Diphosphate  (cytosol)
   Genes: SEEE2659_RS34180

126. isoheptadecanoyl-CDPdiacylglycerolsn-glycerol-3-phosphate 3-phosphatidyltransferase (PGSAI17), EC 2.7.8.5
   CDP-1,2-diisoheptadecanoylglycerol (15-methyl-hexadecanoyl, iso-C17) + Glycerol 3-phosphate -> CMP + H+ + Phosphatidylglycerophosphate (15-methyl-hexadecanoyl, iso-C17)  (cytosol)
   Genes: SEEE2659_RS31355

127. isoheptadecanoyl-Phosphatidylglycerophosphate phosphohydrolase (PGPPI17), EC 3.1.3.27
   H2O + Phosphatidylglycerophosphate (15-methyl-hexadecanoyl, iso-C17) -> Phosphatidylglycerol (15-methyl-hexadecanoyl, iso-C17) + phosphate  (cytosol)
   Genes: SEEE2659_RS45085 or SEEE2659_RS27685

128. isoheptadecanoyl-CDPdiacylglycerol-serine O-phosphatidyltransferase (PSSAI17), EC 2.7.8.8
   CDP-1,2-diisoheptadecanoylglycerol (15-methyl-hexadecanoyl, iso-C17) + L-serine -> CMP + H+ + Phosphatidylserine (15-methyl-hexadecanoyl, iso-C17)  (cytosol)
   Genes: SEEE2659_RS26025

129. isoheptadecanoyl-phosphatidylserine decarboxylase (PSDI17), EC 4.1.1.65
   H+ + Phosphatidylserine (15-methyl-hexadecanoyl, iso-C17) -> CO2 + Phosphatidylethanolamine (15-methyl-hexadecanoyl, iso-C17)  (cytosol)
   Genes: SEEE2659_RS29670

130. Glycerol-3-Phosphate Dehydrogenase (NAD) (G3PD1), EC 1.1.1.94
   Glycerol 3-phosphate + NAD+ <-> Dihydroxyacetone phosphate + H+ + NADH  (cytosol)
   Genes: SEEE2659_RS42105

131. glycerol-3-phosphate dehydrogenase (NADP) (G3PD2), EC 1.1.1.94
   Glycerol 3-phosphate + NADP+ -> Dihydroxyacetone phosphate + H+ + NADPH  (cytosol)
   Genes: SEEE2659_RS42105

132. glycerol-3-phosphate dehydrogenase (ubiquinone-8) (G3PD5), EC 1.1.99.5
   Glycerol 3-phosphate + Ubiquinone-8 -> Dihydroxyacetone phosphate + Ubiquinol-8  (cytosol)
   Genes: SEEE2659_RS26615 or (SEEE2659_RS39765 and SEEE2659_RS39760)

133. glycerol-3-phosphate dehydrogenase (menaquinone-8) (G3PD6), EC 1.1.99.5
   Glycerol 3-phosphate + Menaquinone 8 -> Dihydroxyacetone phosphate + Menaquinol 8  (cytosol)
   Genes: SEEE2659_RS26615 or (SEEE2659_RS39765 and SEEE2659_RS39760)

134. glycerol-3-phosphate dehydrogenase (demethylmenaquinone-8) (G3PD7), EC 1.1.99.5
   2-Demethylmenaquinone 8 + Glycerol 3-phosphate -> 2-Demethylmenaquinol 8 + Dihydroxyacetone phosphate  (cytosol)
   Genes: SEEE2659_RS26615 or (SEEE2659_RS39765 and SEEE2659_RS39760)

135. glycerol 3 phosphate dehydrogenase FAD irreversible (G3PD8i)
   FAD + Glycerol 3-phosphate -> Dihydroxyacetone phosphate + FADH2  (cytosol)
   Genes: SEEE2659_RS39765 or SEEE2659_RS26615 or SEEE2659_RS39760

136. Phosphatidylserine syntase (n-C14:0) (PSSA140), EC 2.7.8.8
   CDP-1,2-ditetradecanoylglycerol + L-serine -> CMP + H+ + phosphatidylserine (ditetradecanoyl, n-C14:0)  (cytosol)
   Genes: SEEE2659_RS26025

137. Phosphatidylserine decarboxylase (n-C14:0) (PSD140), EC 4.1.1.65
   H+ + phosphatidylserine (ditetradecanoyl, n-C14:0) -> CO2 + phosphatidylethanolamine (ditetradecanoyl, n-C14:0)  (cytosol)
   Genes: SEEE2659_RS29670

138. 6-carboxyhexanoate-CoA ligase (CHCOAL), EC 6.2.1.14
   ATP + CoA + Pimelate -> AMP + Pimeloyl-CoA + Diphosphate  (cytosol)

139. diacylglycerol kinase (n-C12:0) (DAGK120), EC 2.7.1.107
   1,2-Diacyl-sn-glycerol (didodecanoyl, n-C12:0) + ATP -> ADP + H+ + 1,2-didodecanoyl-sn-glycerol 3-phosphate  (cytosol)
   Genes: SEEE2659_RS30185

140. diacylglycerol kinase (n-C14:0) (DAGK140), EC 2.7.1.107
   1,2-Diacyl-sn-glycerol (ditetradecanoyl, n-C14:0) + ATP -> ADP + H+ + 1,2-ditetradecanoyl-sn-glycerol 3-phosphate  (cytosol)
   Genes: SEEE2659_RS30185

141. diacylglycerol kinase (n-C14:1) (DAGK141), EC 2.7.1.107
   1,2-Diacyl-sn-glycerol (ditetradec-7-enoyl, n-C14:1) + ATP -> ADP + H+ + 1,2-ditetradec-7-enoyl-sn-glycerol 3-phosphate  (cytosol)
   Genes: SEEE2659_RS30185

142. diacylglycerol kinase (n-C16:0) (DAGK160), EC 2.7.1.107
   1,2-Diacyl-sn-glycerol (dihexadecanoyl, n-C16:0) + ATP -> ADP + H+ + 1,2-dihexadecanoyl-sn-glycerol 3-phosphate  (cytosol)
   Genes: SEEE2659_RS30185

143. diacylglycerol kinase (n-C16:1) (DAGK161), EC 2.7.1.107
   1,2-Diacyl-sn-glycerol (dihexadec-9-enoyl, n-C16:1) + ATP -> ADP + H+ + 1,2-dihexadec-9-enoyl-sn-glycerol 3-phosphate  (cytosol)
   Genes: SEEE2659_RS30185

144. diacylglycerol kinase (n-C18:0) (DAGK180), EC 2.7.1.107
   1,2-Diacyl-sn-glycerol (dioctadecanoyl, n-C18:0) + ATP -> ADP + H+ + 1,2-dioctadecanoyl-sn-glycerol 3-phosphate  (cytosol)
   Genes: SEEE2659_RS30185

145. diacylglycerol kinase (n-C18:1) (DAGK181), EC 2.7.1.107
   1,2-Diacyl-sn-glycerol (dioctadec-11-enoyl, n-C18:1) + ATP -> ADP + H+ + 1,2-dioctadec-11-enoyl-sn-glycerol 3-phosphate  (cytosol)
   Genes: SEEE2659_RS30185

146. Glycerophosphodiester Phosphodiesterase (Glycerophosphocholine) (GPDDA1), EC 3.1.4.2, 3.1.4.46
   sn-Glycero-3-phosphocholine + H2O -> Choline + Glycerol 3-phosphate + H+  (cytosol)
   Genes: SEEE2659_RS26745 or SEEE2659_RS39750

147. anteisoheptadecanoyl-Diacylglycerol kinase (IAHDGK), EC 2.7.1.107
   1,2-Dianteisoheptadecanoyl-sn-glycerol + ATP -> ADP + H+ + 1,2-dianteisoheptadecanoyl-sn-glycerol 3-phosphate (14-methyl-hexadecanoyl, anteiso-C17)  (cytosol)
   Genes: SEEE2659_RS30185

148. anteisopentadecanoyl-Diacylglycerol kinase (IAPDGK), EC 2.7.1.107
   1,2-Dianteisopentadecanoyl-sn-glycerol + ATP -> ADP + H+ + 1,2-dianteisopentadecanoyl-sn-glycerol 3-phosphate (12-methyl-tetradecanoyl, anteiso-C15)  (cytosol)
   Genes: SEEE2659_RS30185

149. isoheptadecanoyl-Diacylglycerol kinase (IHDGK), EC 2.7.1.107
   1,2-Diisoheptadecanoyl-sn-glycerol + ATP -> ADP + H+ + 1,2-diisoheptadecanoyl-sn-glycerol 3-phosphate (15-methyl-hexadecanoyl, iso-C17)  (cytosol)
   Genes: SEEE2659_RS30185

150. isohexadecanoyl-Diacylglycerol kinase (IHXDGK), EC 2.7.1.107
   1,2-Diisohexadecanoyl-sn-glycerol + ATP -> ADP + H+ + 1,2-diisohexadecanoyl-sn-glycerol 3-phosphate (14-methyl-pentadecanoyl, iso-C16)  (cytosol)
   Genes: SEEE2659_RS30185

151. isopentadecanoyl-Diacylglycerol kinase (IPDGK), EC 2.7.1.107
   1,2-Diisopentadecanoyl-sn-glycerol + ATP -> ADP + H+ + 1,2-diisopentadecanoyl-sn-glycerol 3-phosphate (13-methyl-tetradecanoyl, iso-C15)  (cytosol)
   Genes: SEEE2659_RS30185

152. isotetradecanoyl-Diacylglycerol kinase (ITDGK), EC 2.7.1.107
   1,2-Diisotetradecanoyl-sn-glycerol + ATP -> ADP + H+ + 1,2-diisotetradecanoyl-sn-glycerol 3-phosphate (12-methyl-tridecanoyl, iso-C14)  (cytosol)
   Genes: SEEE2659_RS30185

153. Lysophospholipase L1 (2-acylglycerophosphoethanolamine, n-C12:0) (LPLIPAL1E120), EC 3.1.1.5
   1-Acyl-sn-glycero-3-phosphoethanolamine (n-C12:0) + H2O -> laurate + sn-Glycero-3-phosphoethanolamine + H+  (cytosol)
   Genes: SEEE2659_RS37570

154. Glycerophosphodiester phosphodiesterase (Glycerophosphoethanolamine) (GPDDA2), EC 3.1.4.46
   sn-Glycero-3-phosphoethanolamine + H2O -> Ethanolamine + Glycerol 3-phosphate + H+  (cytosol)
   Genes: SEEE2659_RS26745 or SEEE2659_RS39750

155. Lysophospholipase L1 (2-acylglycerophosphoethanolamine, n-C14:0) (LPLIPAL1E140), EC 3.1.1.5
   1-Acyl-sn-glycero-3-phosphoethanolamine (n-C14:0) + H2O -> sn-Glycero-3-phosphoethanolamine + H+ + tetradecanoate (n-C14:0)  (cytosol)
   Genes: SEEE2659_RS37570

156. Lysophospholipase L1 (2-acylglycerophosphoethanolamine, n-C14:1) (LPLIPAL1E141), EC 3.1.1.5
   1-Acyl-sn-glycero-3-phosphoethanolamine (n-C14:1) + H2O -> sn-Glycero-3-phosphoethanolamine + H+ + tetradecenoate (n-C14:1)  (cytosol)
   Genes: SEEE2659_RS37570

157. Lysophospholipase L1 (2-acylglycerophosphoethanolamine, n-C16:0) (LPLIPAL1E160), EC 3.1.1.5
   1-Acyl-sn-glycero-3-phosphoethanolamine (n-C16:0) + H2O -> sn-Glycero-3-phosphoethanolamine + H+ + Hexadecanoate (n-C16:0)  (cytosol)
   Genes: SEEE2659_RS37570

158. Lysophospholipase L1 (2-acylglycerophosphoethanolamine, n-C16:1) (LPLIPAL1E161), EC 3.1.1.5
   1-Acyl-sn-glycero-3-phosphoethanolamine (n-C16:1) + H2O -> sn-Glycero-3-phosphoethanolamine + H+ + Hexadecenoate (n-C16:1)  (cytosol)
   Genes: SEEE2659_RS37570

159. Lysophospholipase L1 (2-acylglycerophosphoethanolamine, n-C18:0) (LPLIPAL1E180), EC 3.1.1.5
   1-Acyl-sn-glycero-3-phosphoethanolamine (n-C18:0) + H2O -> sn-Glycero-3-phosphoethanolamine + H+ + octadecanoate (n-C18:0)  (cytosol)
   Genes: SEEE2659_RS37570

160. Lysophospholipase L1 (2-acylglycerophosphoethanolamine, n-C18:1) (LPLIPAL1E181), EC 3.1.1.5
   1-Acyl-sn-glycero-3-phosphoethanolamine (n-C18:1) + H2O -> sn-Glycero-3-phosphoethanolamine + H+ + octadecenoate (n-C18:1)  (cytosol)
   Genes: SEEE2659_RS37570

161. Lysophospholipase L1 (2-acylglycerophosphoglycerol, n-C12:0) (LPLIPAL1G120), EC 3.1.1.5
   1-Acyl-sn-glycero-3-phosphoglycerol (n-C12:0) + H2O -> laurate + Glycerophosphoglycerol + H+  (cytosol)
   Genes: SEEE2659_RS37570

162. Glycerophosphodiester phosphodiesterase (Glycerophosphoglycerol) (GPDDA4), EC 3.1.4.46
   Glycerophosphoglycerol + H2O -> Glycerol 3-phosphate + Glycerol + H+  (cytosol)
   Genes: SEEE2659_RS26745 or SEEE2659_RS39750

163. Lysophospholipase L1 (2-acylglycerophosphoglycerol, n-C14:0) (LPLIPAL1G140), EC 3.1.1.5
   1-Acyl-sn-glycero-3-phosphoglycerol (n-C14:0) + H2O -> Glycerophosphoglycerol + H+ + tetradecanoate (n-C14:0)  (cytosol)
   Genes: SEEE2659_RS37570

164. Lysophospholipase L1 (2-acylglycerophosphoglycerol, n-C14:1) (LPLIPAL1G141), EC 3.1.1.5
   1-Acyl-sn-glycero-3-phosphoglycerol (n-C14:1) + H2O -> Glycerophosphoglycerol + H+ + tetradecenoate (n-C14:1)  (cytosol)
   Genes: SEEE2659_RS37570

165. Lysophospholipase L1 (2-acylglycerophosphoglycerol, n-C16:0) (LPLIPAL1G160), EC 3.1.1.5
   1-Acyl-sn-glycero-3-phosphoglycerol (n-C16:0) + H2O -> Glycerophosphoglycerol + H+ + Hexadecanoate (n-C16:0)  (cytosol)
   Genes: SEEE2659_RS37570

166. Lysophospholipase L1 (2-acylglycerophosphoglycerol, n-C16:1) (LPLIPAL1G161), EC 3.1.1.5
   1-Acyl-sn-glycero-3-phosphoglycerol (n-C16:1) + H2O -> Glycerophosphoglycerol + H+ + Hexadecenoate (n-C16:1)  (cytosol)
   Genes: SEEE2659_RS37570

167. Lysophospholipase L1 (2-acylglycerophosphoglycerol, n-C18:0) (LPLIPAL1G180), EC 3.1.1.5
   1-Acyl-sn-glycero-3-phosphoglycerol (n-C18:0) + H2O -> Glycerophosphoglycerol + H+ + octadecanoate (n-C18:0)  (cytosol)
   Genes: SEEE2659_RS37570

168. Lysophospholipase L1 (2-acylglycerophosphoglycerol, n-C18:1) (LPLIPAL1G181), EC 3.1.1.5
   1-Acyl-sn-glycero-3-phosphoglycerol (n-C18:1) + H2O -> Glycerophosphoglycerol + H+ + octadecenoate (n-C18:1)  (cytosol)
   Genes: SEEE2659_RS37570

169. Lysophospholipase L2 (2-acylglycerophosphotidate, n-C12:0) (LPLIPAL2A120), EC 3.1.1.5
   2-dodecanoyl-sn-glycerol 3-phosphate + H2O -> laurate + Glycerol 3-phosphate + 2 H+  (cytosol)
   Genes: SEEE2659_RS37570

170. Lysophospholipase L2 (2-acylglycerophosphotidate, n-C14:0) (LPLIPAL2A140), EC 3.1.1.5
   2-tetradecanoyl-sn-glycerol 3-phosphate + H2O -> Glycerol 3-phosphate + 2 H+ + tetradecanoate (n-C14:0)  (cytosol)
   Genes: SEEE2659_RS37570

171. Lysophospholipase L2 (2-acylglycerophosphotidate, n-C14:1) (LPLIPAL2A141), EC 3.1.1.5
   2-tetradec-7-enoyl-sn-glycerol 3-phosphate + H2O -> Glycerol 3-phosphate + 2 H+ + tetradecenoate (n-C14:1)  (cytosol)
   Genes: SEEE2659_RS37570

172. Lysophospholipase L2 (2-acylglycerophosphotidate, n-C16:0) (LPLIPAL2A160), EC 3.1.1.5
   2-hexadecanoyl-sn-glycerol 3-phosphate + H2O -> Glycerol 3-phosphate + 2 H+ + Hexadecanoate (n-C16:0)  (cytosol)
   Genes: SEEE2659_RS37570

173. Lysophospholipase L2 (2-acylglycerophosphotidate, n-C16:1) (LPLIPAL2A161), EC 3.1.1.5
   2-hexadec-9-enoyl-sn-glycerol 3-phosphate + H2O -> Glycerol 3-phosphate + 2 H+ + Hexadecenoate (n-C16:1)  (cytosol)
   Genes: SEEE2659_RS37570

174. Lysophospholipase L2 (2-acylglycerophosphotidate, n-C18:0) (LPLIPAL2A180), EC 3.1.1.5
   2-octadecanoyl-sn-glycerol 3-phosphate + H2O -> Glycerol 3-phosphate + 2 H+ + octadecanoate (n-C18:0)  (cytosol)
   Genes: SEEE2659_RS37570

175. Lysophospholipase L2 (2-acylglycerophosphotidate, n-C18:1) (LPLIPAL2A181), EC 3.1.1.5
   2-octadec-11-enoyl-sn-glycerol 3-phosphate + H2O -> Glycerol 3-phosphate + 2 H+ + octadecenoate (n-C18:1)  (cytosol)
   Genes: SEEE2659_RS37570

176. Lysophospholipase L2 (2-acylglycerophosphoethanolamine, n-C12:0) (LPLIPAL2E120), EC 3.1.1.5
   2-Acyl-sn-glycero-3-phosphoethanolamine (n-C12:0) + H2O -> laurate + sn-Glycero-3-phosphoethanolamine + H+  (cytosol)
   Genes: SEEE2659_RS37570

177. Lysophospholipase L2 (2-acylglycerophosphoethanolamine, n-C14:0) (LPLIPAL2E140), EC 3.1.1.5
   2-Acyl-sn-glycero-3-phosphoethanolamine (n-C14:0) + H2O -> sn-Glycero-3-phosphoethanolamine + H+ + tetradecanoate (n-C14:0)  (cytosol)
   Genes: SEEE2659_RS37570

178. Lysophospholipase L2 (2-acylglycerophosphoethanolamine, n-C14:1) (LPLIPAL2E141), EC 3.1.1.5
   2-Acyl-sn-glycero-3-phosphoethanolamine (n-C14:1) + H2O -> sn-Glycero-3-phosphoethanolamine + H+ + tetradecenoate (n-C14:1)  (cytosol)
   Genes: SEEE2659_RS37570

179. Lysophospholipase L2 (2-acylglycerophosphoethanolamine, n-C16:0) (LPLIPAL2E160), EC 3.1.1.5
   2-Acyl-sn-glycero-3-phosphoethanolamine (n-C16:0) + H2O -> sn-Glycero-3-phosphoethanolamine + H+ + Hexadecanoate (n-C16:0)  (cytosol)
   Genes: SEEE2659_RS37570

180. Lysophospholipase L2 (2-acylglycerophosphoethanolamine, n-C16:1) (LPLIPAL2E161), EC 3.1.1.5
   2-Acyl-sn-glycero-3-phosphoethanolamine (n-C16:1) + H2O -> sn-Glycero-3-phosphoethanolamine + H+ + Hexadecenoate (n-C16:1)  (cytosol)
   Genes: SEEE2659_RS37570

181. Lysophospholipase L2 (2-acylglycerophosphoethanolamine, n-C18:0) (LPLIPAL2E180), EC 3.1.1.5
   2-Acyl-sn-glycero-3-phosphoethanolamine (n-C18:0) + H2O -> sn-Glycero-3-phosphoethanolamine + H+ + octadecanoate (n-C18:0)  (cytosol)
   Genes: SEEE2659_RS37570

182. Lysophospholipase L2 (2-acylglycerophosphoethanolamine, n-C18:1) (LPLIPAL2E181), EC 3.1.1.5
   2-Acyl-sn-glycero-3-phosphoethanolamine (n-C18:1) + H2O -> sn-Glycero-3-phosphoethanolamine + H+ + octadecenoate (n-C18:1)  (cytosol)
   Genes: SEEE2659_RS37570

183. Lysophospholipase L2 (2-acylglycerophosphoglycerol, n-C12:0) (LPLIPAL2G120), EC 3.1.1.5
   2-Acyl-sn-glycero-3-phosphoglycerol (n-C12:0) + H2O -> laurate + Glycerophosphoglycerol + H+  (cytosol)
   Genes: SEEE2659_RS37570

184. Lysophospholipase L2 (2-acylglycerophosphoglycerol, n-C14:0) (LPLIPAL2G140), EC 3.1.1.5
   2-Acyl-sn-glycero-3-phosphoglycerol (n-C14:0) + H2O -> Glycerophosphoglycerol + H+ + tetradecanoate (n-C14:0)  (cytosol)
   Genes: SEEE2659_RS37570

185. Lysophospholipase L2 (2-acylglycerophosphoglycerol, n-C14:1) (LPLIPAL2G141), EC 3.1.1.5
   2-Acyl-sn-glycero-3-phosphoglycerol (n-C14:1) + H2O -> Glycerophosphoglycerol + H+ + tetradecenoate (n-C14:1)  (cytosol)
   Genes: SEEE2659_RS37570

186. Lysophospholipase L2 (2-acylglycerophosphoglycerol, n-C16:0) (LPLIPAL2G160), EC 3.1.1.5
   2-Acyl-sn-glycero-3-phosphoglycerol (n-C16:0) + H2O -> Glycerophosphoglycerol + H+ + Hexadecanoate (n-C16:0)  (cytosol)
   Genes: SEEE2659_RS37570

187. Lysophospholipase L2 (2-acylglycerophosphoglycerol, n-C16:1) (LPLIPAL2G161), EC 3.1.1.5
   2-Acyl-sn-glycero-3-phosphoglycerol (n-C16:1) + H2O -> Glycerophosphoglycerol + H+ + Hexadecenoate (n-C16:1)  (cytosol)
   Genes: SEEE2659_RS37570

188. Lysophospholipase L2 (2-acylglycerophosphoglycerol, n-C18:0) (LPLIPAL2G180), EC 3.1.1.5
   2-Acyl-sn-glycero-3-phosphoglycerol (n-C18:0) + H2O -> Glycerophosphoglycerol + H+ + octadecanoate (n-C18:0)  (cytosol)
   Genes: SEEE2659_RS37570

189. Lysophospholipase L2 (2-acylglycerophosphoglycerol, n-C18:1) (LPLIPAL2G181), EC 3.1.1.5
   2-Acyl-sn-glycero-3-phosphoglycerol (n-C18:1) + H2O -> Glycerophosphoglycerol + H+ + octadecenoate (n-C18:1)  (cytosol)
   Genes: SEEE2659_RS37570